One subsystem of The Consensus Genome-Scale Metabolic Model of Yeast (hongzhonglu/digital_cell_course), a genome-scale metabolic model of Saccharomyces cerevisiae S288C: 15 reactions and 22 genes.

- H+ + hydrogen peroxide + TRX1 => 2 H2O + TRX1 disulphide in the peroxisome. hydrogen peroxide reductase (thioredoxin) (EC 1.11.1.15), encoded by (TRX2 [YGR209C] and AHP1 [YLR109W]) or (TRX1 [YLR043C] and AHP1 [YLR109W]). PMID 14640681. MetaNetX MNXR104815. MetaNetX ID curated (PR #220) | model.S(608,437) curated (PR #222)
- RX + glutathione <=> HX + R-S-glutathione in the endoplasmic reticulum. Glutathione S-transferase 1 (EC 2.5.1.18) (GST-I), encoded by GTT1 [YIR038C]. KEGG R03522; MetaNetX MNXR125877. added after new annotation (PR #142) | MetaNetX ID curated (PR #220)
- RX + glutathione <=> HX + R-S-glutathione in the peroxisome. Glutathione S-transferase omega-like 2 (EC 2.5.1.18) (Extracellular mutant protein 4) (Glutathione-dependent dehydroascorbate reductase) (EC 1.8.5.1), encoded by GTO1 [YGR154C]. KEGG R03522; MetaNetX MNXR125877. added after new annotation (PR #142) | MetaNetX ID curated (PR #220)
- 2 glutathione + dehydroascorbate <=> glutathione disulfide + ascorbate in the peroxisome. Glutathione S-transferase omega-like 2 (EC 2.5.1.18) (Extracellular mutant protein 4) (Glutathione-dependent dehydroascorbate reductase) (EC 1.8.5.1), encoded by GTO1 [YGR154C]. KEGG R01108; MetaNetX MNXR138490. added after new annotation (PR #142) | MetaNetX ID curated (PR #220)
- H2O + R-S-Cysteinylglycine <=> L-glycine + S-Substituted L-cysteine in the cytoplasm. Cys-Gly metallodipeptidase DUG1 (EC 3.4.13.-) (Deficient in utilization of glutathione protein 1) (GSH degradosomal complex subunit DUG1), encoded by DUG1 [YFR044C]. KEGG R04951; MetaNetX MNXR109244. added after new annotation (PR #142)
- ATP + L-gamma-glutamyl-L-cysteine + L-glycine => ADP + glutathione + H+ + phosphate in the cytoplasm. glutathione synthetase (EC 6.3.2.3), encoded by GSH2 [YOL049W]. KEGG R00497; MetaNetX MNXR100450.
- 2 glutathione + hydrogen peroxide => glutathione disulfide + 2 H2O in the cytoplasm. glutathione peridoxase (EC 1.11.1.15, 1.11.1.9), encoded by URE2 [YNL229C] or GPX2 [YBR244W] or GRX1 [YCL035C] or GRX2 [YDR513W] or HYR1 [YIR037W] or GPX1 [YKL026C]. KEGG R00274; MetaNetX MNXR100446. rxnDirection curated (PR #227)
- 2 glutathione + dehydroascorbate <=> glutathione disulfide + ascorbate in the cytoplasm. glutathione:dehydroascorbate oxidoreductase (EC 2.5.1.18, 1.8.5.1), encoded by ECM4 [YKR076W]. KEGG R01108; MetaNetX MNXR138490. added after new annotation (PR #142) | MetaNetX ID curated (PR #220)
- glutathione + H2O => L-cysteinylglycine + L-glutamate in the cytoplasm. (5-glutamyl)-peptide:amino-acid 5-glutamyltransferase (EC 3.4.-.-), encoded by DUG2 [YBR281C] and DUG3 [YNL191W]. KEGG R03916; MetaNetX MNXR108524. added after new annotation (PR #142)
- H2O + L-cysteinylglycine <=> L-cysteine + L-glycine in the cytoplasm. L-cysteinylglycine dipeptidase (EC 3.4.13.-), encoded by DUG1 [YFR044C]. KEGG R00899; MetaNetX MNXR95828. added after new annotation (PR #142)
- glutathione => L-cysteinylglycine + 5-oxo-L-proline in the cytoplasm. Glutathione-specific gamma-glutamylcyclotransferase (Gamma-GCG) (EC 4.3.2.-), encoded by GCG1 [YER163C]. KEGG R11861. added after new annotation (PR #142)
- glutathione + RX <=> HX + R-S-glutathione in the cytoplasm. Glutathione S-transferase 1 (EC 2.5.1.18) (GST-I), encoded by GTO3 [YMR251W] or ECM4 [YKR076W]. KEGG R03522; MetaNetX MNXR125877. added after new annotation (PR #142) | MetaNetX ID curated (PR #220)
- S-adenosylmethioninamine + cadaverine => 5'-S-methyl-5'-thioadenosine + H+ + aminopropylcadaverine in the cytoplasm. S-adenosylmethioninamine:cadaverine 3-aminopropyltransferase (EC 2.5.1.16), encoded by SPE3 [YPR069C] or SPE4 [YLR146C]. KEGG R08359. New rxns from databases curation (PR #304)
- H+ + hydrogen peroxide + TRX1 => 2 H2O + TRX1 disulphide in the cytoplasm. hydrogen peroxide reductase (thioredoxin) (EC 1.11.1.15), encoded by (TSA2 [YDR453C] and TRX2 [YGR209C]) or (TSA2 [YDR453C] and TRX1 [YLR043C]). PMID 15210711. MetaNetX MNXR104815. MetaNetX ID curated (PR #220) | model.S(601,435) curated (PR #222)
- NADPH + TRX1 disulphide => NADP(+) + TRX1 in the cytoplasm. thioredoxin reductase (NADPH) (EC 1.8.1.9), encoded by (TRR1 [YDR353W] and TRX2 [YGR209C]) or (TRR1 [YDR353W] and TRX1 [YLR043C]) or TRR1 [YDR353W]. KEGG R02016; MetaNetX MNXR104766. alternative MetaNetX ID MNXR137353 (PR #220) | model.S(601,796) curated (PR #222)

Genes: URE2, GPX2, GRX1, GRX2, HYR1, GPX1, GSH2, TSA2, TRX2, TRX1, AHP1, TRR1, DUG2, DUG3, GCG1, GTT1, GTO3, ECM4, GTO1, DUG1, SPE3, SPE4

Subsystem: Glutathione metabolism